Penicillin and cephalosporin biosynthesis in Magnetococcus sp. (strain MC-1)
Subsystem of Path2Models BMID000000140282, a genome-scale metabolic model of Magnetococcus sp. (strain MC-1). It holds 2 reactions and 2 genes.
The model assigns no subsystems; reactions are grouped by the KEGG pathway of their KEGG reaction, so a group may be only a fragment of its pathway. Arrows are two-way because the pipeline did not curate directions.

reaction | equation | compartment | EC | gene rule | PMID
MNXR60099_i: Penicillin hydrolase | H2O + penicillin ⇌ penicilloic acid | intracellular | 3.5.2.6 | Mmc1_0424 | -
MNXR6503_i: Cephalosporin-C acetylhdrolase | H(+) + deacetylcephalosporin C(1-) + acetate ⇌ cephalosporin C(1-) + H2O | intracellular | 3.1.1.41 | Mmc1_2518 | -

Genes: Mmc1_0424, Mmc1_2518